One subsystem of SRR9220520.asm1 (Gibbons-Lab/2021_microbiome_course_data), a genome-scale metabolic model of an organism or community that the file does not name: 11 reactions and 15 genes.
The model file names no subsystems; reactions are grouped by the subsystem or pathway that their identifiers have in BiGG, VMH, KEGG or MetaCyc, so a group may be only a fragment of its pathway.

1. ATP synthase (four protons for one ATP) (periplasm), EC 3.6.3.14
   ADP [cytosol] + 4 H+ [periplasm] + Phosphate [cytosol] ⇌ ATP [cytosol] + H2O [cytosol] + 3 H+ [cytosol]
   Genes: k141_18_77 and k141_18_78 and k141_18_79

2. Calcium transport via ABC system, EC 3.6.3.8
   ATP [cytosol] + Calcium [extracellular space] + H2O [cytosol] → ADP [cytosol] + Calcium [cytosol] + H+ [cytosol] + Phosphate [cytosol]
   Genes: k141_5_3

3. NAD transhydrogenase, EC 1.6.1.1, 1.6.1.2, 1.6.1.3
   NAD+ + NADPH → NADH + NADP+  (cytosol)
   Genes: k141_14_291 or (k141_14_291 and k141_14_293) or (k141_14_291 and k141_14_292 and k141_14_293)

4. Polyphosphate kinase
   ATP + Phosphate → ADP + Diphosphate  (cytosol)
   Genes: k141_14_132 or k141_7_38

5. Polyphosphate kinase
   ATP + Diphosphate → ADP + Inorganic triphosphate  (cytosol)
   Genes: k141_14_132 or k141_7_38

6. Succinate dehyrdogenase
   FADH2 + Ubiquinone-8 → FAD + Ubiquinol-8  (cytosol)
   Genes: k141_14_149 and k141_14_150

7. Succinate dehydrogenase (irreversible)
   Ubiquinone-8 + Succinate → Fumarate + Ubiquinol-8  (cytosol)
   Genes: k141_14_150 or (k141_14_149 and k141_14_150)

8. NAD(P) transhydrogenase (periplasm), EC 1.6.1.1
   2 H+ [periplasm] + NADH [cytosol] + NADP+ [cytosol] → 2 H+ [cytosol] + NAD+ [cytosol] + NADPH [cytosol]
   Genes: k141_14_291 and k141_14_293

9. Thioredoxin reductase (NADPH), EC 1.6.4.5, 1.8.1.9
   H+ + NADPH + Oxidized thioredoxin → NADP+ + Reduced thioredoxin  (cytosol)
   Genes: k141_29_30 or k141_35_16 or k141_6_41 or (k141_35_16 and k141_6_41)

10. NADPH Quinone Reductase (Menaquinone-8)
   H+ + Menaquinone 8 + NADPH → Menaquinol 8 + NADP+  (cytosol)
   Genes: k141_14_322

11. Trithionate Reductase
   Menaquinol 8 [cytosol] + Trithionate [periplasm] → 4 H+ [cytosol] + Menaquinone 8 [cytosol] + Sulfite [periplasm] + Thiosulfate [periplasm]

Subsystem: Oxidative Phosphorylation